One subsystem of Lactobacillus plantarum strain PC520 (Tjmoutinho/Lactobacillus), a genome-scale metabolic model of Lactiplantibacillus plantarum: 5 reactions and 4 genes.
The model file names no subsystems; reactions are grouped by the subsystem or pathway that their identifiers have in BiGG, VMH, KEGG or MetaCyc, so a group may be only a fragment of its pathway.

- H2O + LacCer <-> Galactose + Glucocerebroside in the cytosol. beta-D-Galactosyl-1,4-beta-D-glucosylceramide galactohydrolase (EC 3.2.1.23), encoded by 1590_._601_._peg_._153.
- H2O + LacCer <-> beta D-Galactose + Glucocerebroside in the cytosol. beta-D-Galactosyl-1,4-beta-D-glucosylceramide galactohydrolase (EC 3.2.1.23), encoded by 1590_._601_._peg_._153.
- H2O + Sphingomyelin <-> H+ + Ceramide + Phosphocholine in the cytosol. Sphingomyelin cholinephosphohydrolase (EC 3.1.4.12), encoded by 1590_._601_._peg_._88.
- Neu5Ac + Cerebroside <-> H2O + GM4 in the cytosol. Acylneuraminyl hydrolase (EC 3.2.1.18), encoded by 1590_._601_._peg_._293.
- CDPcholine + Sphingoid <-> CMP + H+ + Sphingosyl-phosphocholine in the cytosol. CDPcholine:sphingosine cholinephosphotransferase (EC 2.7.8.10), encoded by 1590_._601_._peg_._2091.

Genes: 1590_._601_._peg_._153, 1590_._601_._peg_._88, 1590_._601_._peg_._293, 1590_._601_._peg_._2091

Subsystem: Sphingolipid metabolism